Glycine and Serine Metabolism in an organism or community that the file does not name
Subsystem of bin_38 (hariszaf/microbetag), a genome-scale metabolic model of an organism or community that the file does not name. It holds 10 reactions and 10 genes.
The model file names no subsystems; reactions are grouped by the subsystem or pathway that their identifiers have in BiGG, VMH, KEGG or MetaCyc, so a group may be only a fragment of its pathway.

1. (S)-alpha-hydroxyglutarate dehydrogenase, EC 1.1.1.272, 1.1.1.399
   (S)-2-Hydroxyglutarate + NAD+ <-> 2-Oxoglutarate + H+ + NADH  (cytosol)
   Genes: bin_38_peg_2196

2. D-serine dehydrogenase
   NADP+ + D-Serine <-> 2-Aminomalonate semialdehyde + H+ + NADPH  (cytosol)
   Genes: bin_38_peg_1663

3. L-serine dehydrogenase, EC 1.1.1.276
   NADP+ + L-Serine <-> 2-Aminomalonate semialdehyde + H+ + NADPH  (cytosol)
   Genes: bin_38_peg_1663

4. Phosphoglycerate dehydrogenase, EC 1.1.1.95
   3-Phospho-D-glycerate + NAD+ -> 3-Phosphohydroxypyruvate + H+ + NADH  (cytosol)
   Genes: bin_38_peg_2196

5. Phosphoserine transaminase, EC 2.6.1.52
   3-Phosphohydroxypyruvate + L-Glutamate -> 2-Oxoglutarate + O-Phospho-L-serine  (cytosol)
   Genes: bin_38_peg_2309

6. Phosphoserine phosphatase (L-serine), EC 3.1.3.3
   H2O + O-Phospho-L-serine -> Phosphate + L-Serine  (cytosol)
   Genes: bin_38_peg_2005

7. Glycine hydroxymethyltransferase, reversible, EC 2.1.2.1
   L-Serine + 5,6,7,8-Tetrahydrofolate <-> Glycine + H2O + 5,10-Methylenetetrahydrofolate  (cytosol)
   Genes: bin_38_peg_2782

8. Glycine C-acetyltransferase, EC 2.3.1.29, 2.3.1.37
   Acetyl-CoA + Glycine <-> L-2-Amino-3-oxobutanoate + CoA  (cytosol)
   Genes: bin_38_peg_1962

9. L-serine deaminase, EC 4.3.1.15, 4.3.1.17, 4.3.1.19
   L-Serine -> Ammonium + Pyruvate  (cytosol)
   Genes: bin_38_peg_1635 or bin_38_peg_526 or bin_38_peg_799

10. L-threonine dehydrogenase, EC 1.1.1.103
   NAD+ + L-Threonine -> L-2-Amino-3-oxobutanoate + H+ + NADH  (cytosol)
   Genes: bin_38_peg_1969

Genes: bin_38_peg_2196, bin_38_peg_1663, bin_38_peg_2782, bin_38_peg_1962, bin_38_peg_2309, bin_38_peg_2005, bin_38_peg_1635, bin_38_peg_526, bin_38_peg_799, bin_38_peg_1969